SRR9220398.asm1 (Gibbons-Lab/2021_microbiome_course_data): Valine, leucine, and isoleucine metabolism
Organism: an organism or community that the file does not name
22 reactions and 9 genes.
The model file names no subsystems; reactions are grouped by the subsystem or pathway that their identifiers have in BiGG, VMH, KEGG or MetaCyc, so a group may be only a fragment of its pathway.

- (S)-3-Hydroxyisobutyryl-CoA + H2O => 3-Hydroxy-2-methylpropanoate + CoA + H+ in the cytosol. 3-hydroxyisobutyryl-CoA hydrolase (EC 3.1.2.4), no gene assigned. MetaNetX MNXR137943.
- 3-Hydroxy-2-methylpropanoate + NAD+ => H+ + (S)-Methylmalonate semialdehyde + NADH in the cytosol. 3-hydroxyisobutyrate dehydrogenase (EC 1.1.1.35), encoded by k141_616_51. MetaNetX MNXR100633.
- 2 Isobutyryl-CoA + O2 => 2 2-Methylprop-2-enoyl-CoA + 2 H2O in the cytosol. Acyl CoA dehydrogenase  isobutyryl CoA (EC 1.3.99.2), no gene assigned. MetaNetX MNXR95362.
- 2 methylbutyraldehyde + NADH <=> H+ + Isobutanol + NAD+ in the cytosol. IBHH, encoded by k141_431_14.
- 2-Oxoglutarate + L-Isoleucine <=> (S)-3-Methyl-2-oxopentanoate + L-Glutamate in the cytosol. Isoleucine transaminase (EC 2.6.1.42), encoded by k141_294_9 or k141_620_4. Rhea 24801, 24802; KEGG R02199; MetaNetX MNXR96228.
- 2-Oxoglutarate + L-Leucine <=> 4-Methyl-2-oxopentanoate + L-Glutamate in the cytosol. Leucine transaminase (EC 2.6.1.42, 2.6.1.6, 2.6.1.67), encoded by k141_294_9 or k141_620_4. Rhea 18321, 18322; KEGG R01090; MetaNetX MNXR96229.
- 2-Oxoglutarate + L-Valine <=> 3-Methyl-2-oxobutanoate + L-Glutamate in the cytosol. Valine transaminase (EC 2.6.1.42, 2.6.1.6), encoded by k141_294_9 or k141_419_1 or k141_620_4. Rhea 24813, 24814; KEGG R01214; MetaNetX MNXR96230.
- 3-Methyl-2-oxobutanoate + L-Alanine <=> Pyruvate + L-Valine in the cytosol. Valine-pyruvate aminotransferase (EC 2.6.1.66), encoded by k141_449_75. Rhea 22912, 22913; KEGG R01215; MetaNetX MNXR105217.
- 2-Oxobutanoate + H+ + Pyruvate => (S)-2-Aceto-2-hydroxybutanoate + CO2 in the cytosol. 2-aceto-2-hydroxybutanoate synthase (EC 2.2.1.6), encoded by k141_460_5 or k141_492_9. Rhea 27654, 27655; KEGG R08648; MetaNetX MNXR95260.
- (S)-2-Aceto-2-hydroxybutanoate + H+ + NADPH <=> (R)-2,3-Dihydroxy-3-methylpentanoate + NADP+ in the cytosol. Ketol-acid reductoisomerase (2-Acetolactate) (EC 1.1.1.86), no gene assigned. Rhea 13493, 13494; MetaNetX MNXR100902.
- (R)-2,3-Dihydroxy-3-methylpentanoate => (S)-3-Methyl-2-oxopentanoate + H2O in the cytosol. Dihydroxy-acid dehydratase (2,3-dihydroxy-3-methylpentanoate) (EC 4.2.1.9), no gene assigned. Rhea 27694, 27695; KEGG R05070; MetaNetX MNXR97359.
- H+ + 2 Pyruvate => (S)-2-Acetolactate + CO2 in the cytosol. Acetolactate synthase (EC 2.2.1.6), encoded by k141_460_5 or k141_492_9. Rhea 25249, 25250; KEGG R00226; MetaNetX MNXR95271.
- (R)-2,3-Dihydroxy-3-methylbutanoate + NADP+ <=> (S)-2-Acetolactate + H+ + NADPH in the cytosol. Ketol-acid reductoisomerase (2,3-dihydroxy-3-methylbutanoate) (EC 1.1.1.383, 1.1.1.86), no gene assigned. Rhea 22068, 22069; KEGG R04439; MetaNetX MNXR97523.
- 3-Methyl-2-oxobutanoate + Acetyl-CoA + H2O => 3-Carboxy-3-hydroxy-4-methylpentanoate + CoA + H+ in the cytosol. 2-isopropylmalate synthase (EC 2.3.3.13), no gene assigned. Rhea 21524, 21525; KEGG R01213; MetaNetX MNXR100879.
- 2-Isopropylmaleate + H2O <=> 3-Carboxy-3-hydroxy-4-methylpentanoate in the cytosol. 2-isopropylmalate hydratase (EC 4.2.1.33), no gene assigned. Rhea 16293, 16294; KEGG R03968; MetaNetX MNXR100826.
- 2-Methyl-3-oxopropanoate + CoA + NAD+ => CO2 + NADH + Propanoyl-CoA in the cytosol. Methylmalonate semialdehyde dehydrogenase (EC 1.2.1.27), no gene assigned. KEGG R00922; MetaNetX MNXR101662.
- L-Threonine => 2-Oxobutanoate + Ammonium in the cytosol. L-threonine deaminase (EC 4.3.1.19), encoded by k141_449_32 or k141_492_9. Rhea 22108, 22109; KEGG R00996; MetaNetX MNXR104714.
- 2-Oxobutanoate + Hydroxy ethyl Thiamin diphosphate => (S)-2-Aceto-2-hydroxybutanoate + Thiamine diphosphate in the cytosol. Isoleucine biosynthesi step i, encoded by k141_492_9. MetaNetX MNXR105294.
- (R)-2,3-Dihydroxy-3-methylbutanoate => 3-Methyl-2-oxobutanoate + H2O in the cytosol. Dihydroxy-acid dehydratase (2,3-dihydroxy-3-methylbutanoate) (EC 4.2.1.9), no gene assigned. Rhea 24809, 24810; KEGG R04441; MetaNetX MNXR97358.
- 3-Carboxy-2-hydroxy-4-methylpentanoate + NAD+ => 3-Carboxy-4-methyl-2-oxopentanoate + H+ + NADH in the cytosol. 3-isopropylmalate dehydrogenase (EC 1.1.1.85), no gene assigned. Rhea 10892, 10893; KEGG R04426; MetaNetX MNXR100878.
- 3-Carboxy-4-methyl-2-oxopentanoate + H+ => 4-Methyl-2-oxopentanoate + CO2 in the cytosol. 2-Oxo-4-methyl-3-carboxypentanoate decarboxylation (EC 1.1.1.85), no gene assigned. Rhea 25078, 25079; KEGG R01652; MetaNetX MNXR102180.
- 3-Carboxy-2-hydroxy-4-methylpentanoate <=> 2-Isopropylmaleate + H2O in the cytosol. 3-isopropylmalate dehydratase (EC 4.2.1.33), no gene assigned. Rhea 10676, 10677; KEGG R04001; MetaNetX MNXR100827.